A KEGG organism pathway
Organism: Anabaena sp. 90 (Prokaryotes > Bacteria > Cyanobacteriota > Anabaena)
Derived from the reference map by orthology, which does not show that the pathway is active here.
Only part of this genome's gene assignments is listed here.

Genes
  ANA_C10315: glycosyl hydrolase family 38 protein [K01191; EC 3.2.1.24]
  ANA_C11968: putative beta-glucosidase [K17108; EC 3.2.1.45]

Name of this pathway: Other glycan degradation - Anabaena sp. 90
KEGG pathway anb00511
Class: Metabolism > Glycan biosynthesis and metabolism
